One subsystem of Lactobacillus paracasei subsp. tolerans DSM 20258 (Tjmoutinho/Lactobacillus), a genome-scale metabolic model of Lacticaseibacillus paracasei subsp. tolerans DSM 20258: 5 reactions and 4 genes.
The model file names no subsystems; reactions are grouped by the subsystem or pathway that their identifiers have in BiGG, VMH, KEGG or MetaCyc, so a group may be only a fragment of its pathway.

- ATP + Thiamin <=> AMP + TPP + H+ in the cytosol. ATP:thiamine diphosphotransferase (EC 2.7.6.2), encoded by 1423830_._3_._peg_._1139.
- ATP + H+ + Thiamine phosphate <=> ADP + TPP in the cytosol. ATP:thiamin-phosphate phosphotransferase (EC 2.7.4.16), encoded by 1423830_._3_._peg_._1347.
- H2O + Thiamin => H+ + Toxopyrimidine + 4-Methyl-5--2-hydroxyethyl-thiazole in the cytosol. Thiamin hydrolase (EC 3.5.99.2), encoded by 1423830_._3_._peg_._259.
- ATP + Toxopyrimidine <=> ADP + H+ + 4-Amino-5-phosphomethyl-2-methylpyrimidine in the cytosol. ATP:4-amino-5-hydroxymethyl-2-methylpyrimidine 5-phosphotransferase (EC 2.7.1.49), encoded by 1423830_._3_._peg_._1242.
- ATP + H+ + 4-Amino-5-phosphomethyl-2-methylpyrimidine <=> ADP + 4-Amino-2-methyl-5-diphosphomethylpyrimidine in the cytosol. ATP:4-amino-2-methyl-5-phosphomethylpyrimidine phosphotransferase (EC 2.7.4.7), encoded by 1423830_._3_._peg_._1242.

Subsystem: Thiamine metabolism